Heme synthesis in Blautia nov ERR2230075
Subsystem of AGORA2 Blautia nov ERR2230075, a genome-scale metabolic model of Blautia nov ERR2230075, version 2.01. It holds 4 reactions and 4 genes.

1. Coproporphyrinogen Oxidase (O2 Required), EC 1.3.3.3
   Coproporphyrinogen III + 2 H+ + O2 → 2 CO2 + 2 H2O + Protoporphyrinogen IX  (cytosol)
   Genes: ERR2230075.contigs.RAST.CDS.3368

2. glutamate-1-semialdehyde aminotransferase, EC 5.4.3.8
   L-Glutamate 1-semialdehyde ⇌ 5-Amino-4-oxopentanoate  (cytosol)
   Genes: ERR2230075.contigs.RAST.CDS.3136

3. Porphobilinogen Synthase, EC 4.2.1.24
   2 5-Amino-4-oxopentanoate → 2 H2O + H+ + Porphobilinogen  (cytosol)
   Genes: ERR2230075.contigs.RAST.CDS.3135

4. Hydroxymethylbilane Synthase, EC 2.5.1.61, 4.3.1.8
   H2O + 4 Porphobilinogen → Hydroxymethylbilane + 4 Ammonium  (cytosol)
   Genes: ERR2230075.contigs.RAST.CDS.3134